One subsystem of AGORA 1.03 Yersinia pseudotuberculosis YPIII, a genome-scale metabolic model of Yersinia pseudotuberculosis YPIII: 14 reactions and 8 genes.

- Glyceraldehyde 3-phosphate + H+ + pyruvate → CO2 + 1-deoxy-D-xylulose 5-phosphate in the cytosol. 1-deoxy-D-xylulose 5-phosphate synthase (EC 2.2.1.7), encoded by 502800.3.peg.3208.
- 1-deoxy-D-xylulose 5-phosphate + H+ + NADPH ⇌ 2-C-methyl-D-erythritol 4-phosphate + NADP+ in the cytosol. 1-deoxy-D-xylulose reductoisomerase, reversible, encoded by g.1842.peg.864.
- 2-C-methyl-D-erythritol 4-phosphate + CTP + H+ → 4-(cytidine 5-diphospho)-2-C-methyl-D-erythritol + Diphosphate in the cytosol. 2-C-methyl-D-erythritol 4-phosphate cytidylyltransferase (EC 2.7.7.60), encoded by g.1842.peg.2175.
- 4-(cytidine 5-diphospho)-2-C-methyl-D-erythritol + ATP → 2-phospho-4-(cytidine 5-diphospho)-2-C-methyl-D-erythritol + ADP + H+ in the cytosol. 4-(cytidine 5-diphospho)-2-C-methyl-D-erythritol kinase (EC 2.7.1.148), encoded by g.1842.peg.1691.
- 2-phospho-4-(cytidine 5-diphospho)-2-C-methyl-D-erythritol → 2-C-methyl-D-erythritol 2,4-cyclodiphosphate + CMP in the cytosol. 2-C-methyl-D-erythritol 2,4-cyclodiphosphate synthase (EC 4.6.1.12), encoded by g.1842.peg.2665.
- 2-C-methyl-D-erythritol 2,4-cyclodiphosphate + NADH → 1-hydroxy-2-methyl-2-(E)-butenyl 4-diphosphate + H2O + NAD+ in the cytosol. 2C-methyl-D-erythritol 2,4 cyclodiphosphate dehydratase, encoded by g.1842.peg.877.
- 1-hydroxy-2-methyl-2-(E)-butenyl 4-diphosphate + H+ + NADH → Dimethylallyl diphosphate + H2O + NAD+ in the cytosol. 1-hydroxy-2-methyl-2-(E)-butenyl 4-diphosphate reductase (dmpp) (EC 1.17.1.2), encoded by g.1842.peg.3247.
- 1-hydroxy-2-methyl-2-(E)-butenyl 4-diphosphate + H+ + NADPH ⇌ Dimethylallyl diphosphate + H2O + NADP+ in the cytosol. 4-hydroxy-3-methylbut-2-enyl diphosphate reductase (NADP), reversible, encoded by g.1842.peg.3247.
- 1-hydroxy-2-methyl-2-(E)-butenyl 4-diphosphate + H+ + NADH → H2O + Isopentenyl diphosphate + NAD+ in the cytosol. 1-hydroxy-2-methyl-2-(E)-butenyl 4-diphosphate reductase (ipdp) (EC 1.17.1.2), encoded by g.1842.peg.3247.
- 2-trans,6-trans,10-trans-geranylgeranyl diphosphate(3-) + Isopentenyl diphosphate → all-trans-Pentaprenyl diphosphate + Diphosphate in the cytosol. geranylgeranyltranstransferase (EC 2.5.1.81), encoded by g.1842.peg.3059.
- Isopentenyl diphosphate + all-trans-Pentaprenyl diphosphate → all-trans-Hexaprenyl diphosphate + Diphosphate in the cytosol. trans-pentaprenyltranstransferase (EC 2.5.1.-), encoded by g.1842.peg.3059.
- all-trans-Hexaprenyl diphosphate + Isopentenyl diphosphate → all-trans-Heptaprenyl diphosphate + Diphosphate in the cytosol. trans-hexaprenyltranstransferase (EC 2.5.1.-), encoded by g.1842.peg.3059.
- all-trans-Heptaprenyl diphosphate + Isopentenyl diphosphate → all-trans-Octaprenyl diphosphate + Diphosphate in the cytosol. all-trans-Heptaprenyltransferase, encoded by g.1842.peg.3059.
- 1-hydroxy-2-methyl-2-(E)-butenyl 4-diphosphate + H+ + NADPH → H2O + Isopentenyl diphosphate + NADP+ in the cytosol. isopentenyl-diphosphateNAD(P)+ oxidoreductase, encoded by g.1842.peg.3247.

Genes: g.1842.peg.1691, g.1842.peg.3247, g.1842.peg.864, 502800.3.peg.3208, g.1842.peg.3059, g.1842.peg.877, g.1842.peg.2665, g.1842.peg.2175

Subsystem: Terpenoid backbone biosynthesis